A_muciniphila_BAA835 (cumbof/muODE): succinate to cytochrome c oxidase via plastocyanin
Organism: an organism or community that the file does not name
7 reactions and 2 genes.

1. fumarate reductase (rxn08527_c0), EC 1.3.5.1
   Fumarate + Menaquinol 8 => Succinate + Menaquinone 8  (cytosol)
   Genes: NC_010655_1_1083 or NC_010655_1_987

2. fumarate reductase complex (i.e. FRD, involved in anaerobic respiration, repressed in aerobic respiration) (rxn09272_c0), EC 1.3.5.1
   Succinate + Ubiquinone-8 => Fumarate + Ubiquinol-8  (cytosol)
   Genes: NC_010655_1_1083 or NC_010655_1_987

3. fumarate reductase (rxn08528_c0), EC 1.3.5.1
   Fumarate + 2-Demethylmenaquinol 8 => Succinate + 2-Demethylmenaquinone 8  (cytosol)
   Genes: NC_010655_1_1083 or NC_010655_1_987

4. Succinic dehydrogenase (rxn09417_c0), EC 1.3.5.1
   Succinate + Ubiquinone-6 => Fumarate + Ubiquinol-6  (cytosol)
   Genes: NC_010655_1_1083 or NC_010655_1_987

5. fumarate reductase (rxn10619_c0), EC 1.3.5.1
   Fumarate + Menaquinol6 => Succinate + Menaquinone6  (cytosol)
   Genes: NC_010655_1_1083 or NC_010655_1_987

6. succinate dehydrogenase (menaquinol 7:0 proton) (rxn13706_c0), EC 1.3.5.1
   Fumarate [cytosol] + mql7 [extracellular space] <=> Succinate [cytosol] + Menaquinone 7 [extracellular space]
   Genes: NC_010655_1_1083 or NC_010655_1_987

7. succinate dehydrogenase (methylmenaquinol 7: 0proton) (rxn13707_c0), EC 1.3.5.1
   Fumarate [cytosol] + methymenaquinol 7 [extracellular space] => Succinate [cytosol] + methylmenaquinone 7 [extracellular space]
   Genes: NC_010655_1_1083 or NC_010655_1_987